Sphingobium_AP49_pacbio.gbk_genome_proteins_newids (pranjan77/syncom_tests): Transport, Outer Membrane Porin
Organism: an organism or community that the file does not name
57 reactions and 6 genes.
The model file names no subsystems; reactions are grouped by the subsystem or pathway that their identifiers have in BiGG, VMH, KEGG or MetaCyc, so a group may be only a fragment of its pathway.

- (S)-Propane-1,2-diol [extracellular space] ⇌ (S)-Propane-1,2-diol [periplasm]. (S)-Propane-1,2-diol transport via diffusion (extracellular to periplasm), no gene assigned. MetaNetX MNXR94684.
- L-alanine-D-glutamate-meso-2,6-diaminoheptanedioate [extracellular space] ⇌ L-alanine-D-glutamate-meso-2,6-diaminoheptanedioate [periplasm]. LalaDgluMdap (tripeptide) transport via diffusion (extracellular to periplasm), no gene assigned. MetaNetX MNXR94971.
- 4-Aminobutanoate [extracellular space] ⇌ 4-Aminobutanoate [periplasm]. 4-aminobutyrate transport via diffusion (extracellular to periplasm), no gene assigned. Rhea 35035, 35036; MetaNetX MNXR94993.
- Acetaldehyde [extracellular space] ⇌ Acetaldehyde [periplasm]. Acetaldehyde transport via diffusion (extracellular to periplasm), no gene assigned. MetaNetX MNXR95212.
- O-Acetyl-L-serine [extracellular space] ⇌ O-Acetyl-L-serine [periplasm]. O-Acetyl-L-serine transport via diffusion (extracellular to periplasm), no gene assigned. Rhea 29659, 29660; MetaNetX MNXR95416.
- Aminoimidazole-riboside [extracellular space] ⇌ Aminoimidazole-riboside [periplasm]. Aminoimidazole riboside transport via diffusion extracellular to periplasm, no gene assigned. MetaNetX MNXR95648.
- D-Alanyl-D-alanine [extracellular space] ⇌ D-Alanyl-D-alanine [periplasm]. D-alanyl-D-alanine (DalaDala) transport via diffusion (extracellular to periplasm), no gene assigned. MetaNetX MNXR95679.
- L-Alanine [extracellular space] ⇌ L-Alanine [periplasm]. L-alanine transport via diffusion (extracellular to periplasm), no gene assigned. MetaNetX MNXR95706.
- L-Arginine [extracellular space] ⇌ L-Arginine [periplasm]. L-arginine transport via diffusion (extracellular to periplasm), no gene assigned. Rhea 32143, 32144; MetaNetX MNXR95951.
- L-Aspartate [extracellular space] ⇌ L-Aspartate [periplasm]. L-aspartate transport via diffusion (extracellular to periplasm), no gene assigned. MetaNetX MNXR96107.
- Calcium [extracellular space] ⇌ Calcium [periplasm]. Calcium (Ca+2) transport via diffusion (extracellular to periplasm) (EC 3.6.3.8), encoded by Sphingobium_AP49_pacbio_PROKKA_01224 or Sphingobium_AP49_pacbio_PROKKA_03356. Rhea 29671, 29672; MetaNetX MNXR96436.
- Citrate [extracellular space] ⇌ Citrate [periplasm]. Citrate transport via diffusion (extracellular to periplasm), no gene assigned. Rhea 33183, 33184; MetaNetX MNXR96756.
- Chloride [extracellular space] ⇌ Chloride [periplasm]. Chloride (Cl-1) transport via diffusion (extracellular to periplasm), encoded by Sphingobium_AP49_pacbio_PROKKA_01224 or Sphingobium_AP49_pacbio_PROKKA_03356. Rhea 29823, 29824; MetaNetX MNXR96797.
- CO2 [extracellular space] ⇌ CO2 [periplasm]. CO2 transport via diffusion (extracellular to periplasm), encoded by Sphingobium_AP49_pacbio_PROKKA_01224 or Sphingobium_AP49_pacbio_PROKKA_03356 (can also be spontaneous). MetaNetX MNXR96810.
- Copper [extracellular space] ⇌ Copper [periplasm]. Copper (Cu+2) transport via diffusion (extracellular to periplasm), encoded by Sphingobium_AP49_pacbio_PROKKA_01224 or Sphingobium_AP49_pacbio_PROKKA_03356. Rhea 28703, 28704; MetaNetX MNXR96951.
- D-Xylonate [extracellular space] ⇌ D-Xylonate [periplasm]. D-xylonate transport via diffusion (extracellular), no gene assigned.
- Formate [extracellular space] ⇌ Formate [periplasm]. Formate transport via diffusion (extracellular to periplasm), encoded by Sphingobium_AP49_pacbio_PROKKA_01224 or Sphingobium_AP49_pacbio_PROKKA_03356. Rhea 29679, 29680; MetaNetX MNXR99620.
- Fumarate [extracellular space] ⇌ Fumarate [periplasm]. Fumarate transport via diffusion (extracellular to periplasm), no gene assigned. MetaNetX MNXR99715.
- Beta D-Galactose [extracellular space] ⇌ Beta D-Galactose [periplasm]. Beta D-galactose transport via diffusion (extracellular to periplasm), no gene assigned. MetaNetX MNXR99953.
- D-Galactose [extracellular space] ⇌ D-Galactose [periplasm]. D-galactose transport via diffusion (extracellular to periplasm), no gene assigned. Rhea 34915, 34916; MetaNetX MNXR100025.
- D-Gluconate [extracellular space] ⇌ D-Gluconate [periplasm]. D-gluconate transport via diffusion (extracellular to periplasm), no gene assigned. MetaNetX MNXR100210.
- L-Glutamate [extracellular space] ⇌ L-Glutamate [periplasm]. L-glutamate transport via diffusion (extracellular to periplasm), no gene assigned. MetaNetX MNXR100301.
- D-Glyceraldehyde [extracellular space] ⇌ D-Glyceraldehyde [periplasm]. Glyceraldehyde transport via diffusion (extracellular to periplasm), no gene assigned. MetaNetX MNXR100311.
- Glycerol [extracellular space] ⇌ Glycerol [periplasm]. Glycerol transport via diffusion (extracellular to periplasm), encoded by Sphingobium_AP49_pacbio_PROKKA_01224 or Sphingobium_AP49_pacbio_PROKKA_03356. Rhea 29675, 29676; MetaNetX MNXR100343.
- Glycine [extracellular space] ⇌ Glycine [periplasm]. Glycine transport via diffusion (extracellular to periplasm), no gene assigned. MetaNetX MNXR100371.
- H2O [extracellular space] ⇌ H2O [periplasm]. H2O transport via diffusion (extracellular to periplasm), encoded by Sphingobium_AP49_pacbio_PROKKA_01224 or Sphingobium_AP49_pacbio_PROKKA_01567 or Sphingobium_AP49_pacbio_PROKKA_03356 (can also be spontaneous). Rhea 29667, 29668; MetaNetX MNXR98641.
- Hydrogen [extracellular space] ⇌ Hydrogen [periplasm]. Hydrogen transport via diffusion (extracellular to periplasm), encoded by Sphingobium_AP49_pacbio_PROKKA_01224 or Sphingobium_AP49_pacbio_PROKKA_03356. MetaNetX MNXR100495.
- Mercury charged 2 [extracellular space] ⇌ Mercury charged 2 [periplasm]. Mercury (Hg+2) transport via diffusion (extracellular to periplasm), no gene assigned. Rhea 32815, 32816; MetaNetX MNXR100625.
- Hypoxanthine [extracellular space] ⇌ Hypoxanthine [periplasm]. Hypoxanthine transport via diffusion (extracellular to periplasm), encoded by Sphingobium_AP49_pacbio_PROKKA_01224 or Sphingobium_AP49_pacbio_PROKKA_03356. MetaNetX MNXR100749.
- H+ [extracellular space] ⇌ H+ [periplasm]. Proton transport via diffusion (extracellular to periplasm), encoded by Sphingobium_AP49_pacbio_PROKKA_01224 or Sphingobium_AP49_pacbio_PROKKA_03356. Rhea 34979, 34980; MetaNetX MNXR100765.
- Indole [extracellular space] ⇌ Indole [periplasm]. Indole transport via diffusion (extracellular to periplasm), no gene assigned. MetaNetX MNXR100836.
- L-Leucine [extracellular space] ⇌ L-Leucine [periplasm]. L-leucine transport via diffusion (extracellular to periplasm), encoded by Sphingobium_AP49_pacbio_PROKKA_01224 or Sphingobium_AP49_pacbio_PROKKA_03356. MetaNetX MNXR101057.
- L-Malate [extracellular space] ⇌ L-Malate [periplasm]. Malate transport via diffusion (extracellular to periplasm), no gene assigned. MetaNetX MNXR101367.
- Methanol [extracellular space] ⇌ Methanol [periplasm]. Methanol transport via diffusion (extracellular to periplasm), encoded by Sphingobium_AP49_pacbio_PROKKA_01224 or Sphingobium_AP49_pacbio_PROKKA_03356 (can also be spontaneous). Rhea 34871, 34872; MetaNetX MNXR101464.
- Manganese [extracellular space] ⇌ Manganese [periplasm]. Manganese (Mn+2) transport via diffusion (extracellular to periplasm), encoded by Sphingobium_AP49_pacbio_PROKKA_01224 or Sphingobium_AP49_pacbio_PROKKA_03356. Rhea 28699, 28700; MetaNetX MNXR101670.
- Methanesulfonate [extracellular space] ⇌ Methanesulfonate [periplasm]. Methanesulfonate transport via diffusion (extracellular to periplasm), encoded by Sphingobium_AP49_pacbio_PROKKA_01224 or Sphingobium_AP49_pacbio_PROKKA_03356. MetaNetX MNXR101742.
- Sodium [extracellular space] ⇌ Sodium [periplasm]. Sodium transport via diffusion (extracellular to periplasm), encoded by Sphingobium_AP49_pacbio_PROKKA_01224 or Sphingobium_AP49_pacbio_PROKKA_03356. Rhea 34963, 34964; MetaNetX MNXR101804.
- Ammonium [extracellular space] ⇌ Ammonium [periplasm]. Ammonia transport via diffusion (extracellular to periplasm), encoded by Sphingobium_AP49_pacbio_PROKKA_01224 or Sphingobium_AP49_pacbio_PROKKA_03356 (can also be spontaneous). Rhea 28747, 28748; MetaNetX MNXR101950.
- Nitric oxide [extracellular space] ⇌ Nitric oxide [periplasm]. Nitric oxide transport via diffusion (extracellular to periplasm), no gene assigned. MetaNetX MNXR101998.
- O2 [extracellular space] ⇌ O2 [periplasm]. Oxygen transport via diffusion (extracellular to periplasm), spontaneous (no gene). MetaNetX MNXR102090.
- Octanoate (n-C8:0) [extracellular space] ⇌ Octanoate (n-C8:0) [periplasm]. Octanoate transport via diffusion (extracellular to periplasm), encoded by Sphingobium_AP49_pacbio_PROKKA_00088. Rhea 29759, 29760; MetaNetX MNXR99126.
- Ornithine [extracellular space] ⇌ Ornithine [periplasm]. Ornithine transport via diffusion (extracellular to periplasm), no gene assigned. MetaNetX MNXR102223.
- Phosphoenolpyruvate [extracellular space] ⇌ Phosphoenolpyruvate [periplasm]. Phosphoenolpyruvate transport via diffusion extracellular to periplasm, no gene assigned. MetaNetX MNXR102494.
- L-Phenylalanine [extracellular space] ⇌ L-Phenylalanine [periplasm]. L-phenylalanine transport via diffusion (extracellular to periplasm), no gene assigned. Rhea 27950, 27951; MetaNetX MNXR102637.
- Phosphate [extracellular space] ⇌ Phosphate [periplasm]. Phosphate transport via diffusion (extracellular to periplasm), encoded by Sphingobium_AP49_pacbio_PROKKA_01224 or Sphingobium_AP49_pacbio_PROKKA_03356 or Sphingobium_AP49_pacbio_PROKKA_03596. Rhea 32823, 32824; MetaNetX MNXR102871.
- Pyridoxine [extracellular space] ⇌ Pyridoxine [periplasm]. Pyridoxine transport via diffusion (extracellular), no gene assigned. Rhea 28470, 28471; MetaNetX MNXR103364.
- Quinate [extracellular space] ⇌ Quinate [periplasm]. Quinate transport via diffusion (extracellular to periplasm), encoded by Sphingobium_AP49_pacbio_PROKKA_03508. Rhea 35195, 35196; MetaNetX MNXR103397.
- L-Serine [extracellular space] ⇌ L-Serine [periplasm]. L-serine transport via diffusion (extracellular to periplasm), no gene assigned. Rhea 35031, 35032; MetaNetX MNXR104354.
- Sulfate [extracellular space] ⇌ Sulfate [periplasm]. Sulfate transport via diffusion (extracellular to periplasm), encoded by Sphingobium_AP49_pacbio_PROKKA_01224 or Sphingobium_AP49_pacbio_PROKKA_03356. Rhea 34983, 34984; MetaNetX MNXR104469.
- Succinate [extracellular space] ⇌ Succinate [periplasm]. Succinate transport via diffusion (extracellular to periplasm), no gene assigned. MetaNetX MNXR104619.
- D-tartrate [extracellular space] ⇌ D-tartrate [periplasm]. D-tartrate transport via diffusion (extracellular to periplasm), no gene assigned. Rhea 35199, 35200; MetaNetX MNXR104722.
- L-tartrate [extracellular space] ⇌ L-tartrate [periplasm]. Tartrate transport via diffusion (extracellular to periplasm), no gene assigned. MetaNetX MNXR104724.
- L-Threonine [extracellular space] ⇌ L-Threonine [periplasm]. L-threonine transport via diffusion (extracellular to periplasm), no gene assigned. Rhea 35019, 35020; MetaNetX MNXR104852.
- L-Tryptophan [extracellular space] ⇌ L-Tryptophan [periplasm]. L-tryptophan transport via diffusion (extracellular to periplasm), no gene assigned. MetaNetX MNXR104949.
- L-Tyrosine [extracellular space] ⇌ L-Tyrosine [periplasm]. L-tyrosine transport via diffusion (extracellular to periplasm), no gene assigned. MetaNetX MNXR105002.
- Urea [extracellular space] ⇌ Urea [periplasm]. Urea transport via diffusion (extracellular to periplasm), no gene assigned. Rhea 32799, 32800; MetaNetX MNXR105156.
- Xanthine [extracellular space] ⇌ Xanthine [periplasm]. Xanthine transport via diffusion (extracellular to periplasm), no gene assigned. MetaNetX MNXR105226.

Genes: Sphingobium_AP49_pacbio_PROKKA_01224, Sphingobium_AP49_pacbio_PROKKA_03356, Sphingobium_AP49_pacbio_PROKKA_01567, Sphingobium_AP49_pacbio_PROKKA_00088, Sphingobium_AP49_pacbio_PROKKA_03596, Sphingobium_AP49_pacbio_PROKKA_03508